Streptomycin biosynthesis in Limosilactobacillus reuteri
Subsystem of Lactobacillus reuteri strain 105k (Tjmoutinho/Lactobacillus), a genome-scale metabolic model of Limosilactobacillus reuteri. It holds 7 reactions and 14 genes.
The model file names no subsystems; reactions are grouped by the subsystem or pathway that their identifiers have in BiGG, VMH, KEGG or MetaCyc, so a group may be only a fragment of its pathway.

- Glucose-1-phosphate + TTP <=> PPi + dTDPglucose in the cytosol. dTTP:alpha-D-glucose-1-phosphate thymidylyltransferase (EC 2.7.7.24), encoded by 1598_._338_._peg_._1208 or 1598_._338_._peg_._1290 or 1598_._338_._peg_._915.
- dTDPglucose => H2O + dTDP-4-oxo-6-deoxy-D-glucose in the cytosol. dTDPglucose 4,6-hydro-lyase (EC 4.2.1.46), encoded by 1598_._338_._peg_._1041 or 1598_._338_._peg_._1292 or 1598_._338_._peg_._938.
- dTDP-4-oxo-6-deoxy-D-glucose <=> dTDP-4-oxo-L-rhamnose in the cytosol. dTDP-4-dehydro-6-deoxy-D-glucose 3,5-epimerase (EC 5.1.3.13), encoded by 1598_._338_._peg_._1291.
- NADP + dTDP-rhamnose <=> NADPH + H+ + dTDP-4-oxo-L-rhamnose in the cytosol. dTDP-6-deoxy-L-mannose:NADP+ 4-oxidoreductase (EC 1.1.1.133), encoded by (1598_._338_._peg_._1042 or 1598_._338_._peg_._1520 or 1598_._338_._peg_._928) or (1598_._338_._peg_._1042 or 1598_._338_._peg_._1520 or 1598_._338_._peg_._928).
- H2O + Inositol 3-phosphate => Phosphate + L-Inositol in the cytosol. 1D-myo-Inositol 3-phosphate phosphohydrolase (EC 3.1.3.25), encoded by 1598_._338_._peg_._2019.
- ATP + Streptomycin <=> ADP + Streptomycin 6-phosphate in the cytosol. ATP:streptomycin 6-phosphotransferase (EC 2.7.1.72), encoded by 1598_._338_._peg_._320 or 1598_._338_._peg_._453.
- ATP + D-Glucose <=> ADP + H+ + D-glucose-6-phosphate in the cytosol. ATP:D-glucose 6-phosphotransferase (EC 2.7.1.1, 2.7.1.2), encoded by 1598_._338_._peg_._2085.

Genes: 1598_._338_._peg_._1291, 1598_._338_._peg_._1041, 1598_._338_._peg_._1292, 1598_._338_._peg_._938, 1598_._338_._peg_._1208, 1598_._338_._peg_._1290, 1598_._338_._peg_._915, 1598_._338_._peg_._2019, 1598_._338_._peg_._320, 1598_._338_._peg_._453, 1598_._338_._peg_._2085, 1598_._338_._peg_._1042, 1598_._338_._peg_._1520, 1598_._338_._peg_._928